Arginine and proline metabolism in Escherichia coli O55 H7 str CB9615
Subsystem of AGORA2 Escherichia coli O55 H7 str CB9615, a genome-scale metabolic model of Escherichia coli O55 H7 str CB9615, version 2.01. It holds 35 reactions and 29 genes.

- 5-Deoxyadenosine + H2O → 5-deoxyribose + Adenine in the cytosol. 5-deoxyadenosine nuclosidase, no gene assigned.
- trans-Aconitate + S-Adenosyl-L-methionine → E-3-carboxy-2-pentenedioate 6-methyl ester + S-Adenosyl-L-homocysteine in the cytosol. Trans-aconitate methyltransferase (EC 2.1.1.144), encoded by G2583_RS09615.
- N(2)-acetyl-L-ornithine + 2-Oxoglutarate ⇌ 2-acetamido-5-oxopentanoate + L-glutamate in the cytosol. acetylornithine transaminase (EC 2.6.1.11), encoded by 701177.3.4779_7.peg.
- ATP + L-glutamate → ADP + L-Glutamate 5-phosphate in the cytosol. glutamate 5-kinase (EC 2.7.2.11), encoded by 701177.3.277.peg.
- L-Glutamate 5-phosphate + H+ + NADPH ⇌ L-Glutamate 5-semialdehyde + NADP+ + phosphate in the cytosol. Glutamate-5-semialdehyde dehydrogenase, reversible (EC 1.2.1.41), encoded by 701177.3.278.peg.
- N(2)-acetyl-L-ornithine + L-glutamate ⇌ N-acetyl-L-glutamate(2-) + Ornithine in the cytosol. ornithine transacetylase (EC 2.3.1.35), encoded by 701177.3.4778.peg.
- N-acetyl-L-glutamate(2-) + ATP → N-acetyl-L-gamma-glutamyl phosphate(3-) + ADP in the cytosol. acetylglutamate kinase (EC 2.7.2.8), encoded by G2583_RS24570.
- S-Adenosyl-L-methionine + H+ → S-Adenosylmethioninamine + CO2 in the cytosol. Adenosylmethionine Decarboxylase (EC 4.1.1.50), encoded by G2583_RS00630.
- Allophanate + H2O + 3 H+ → 2 CO2 + 2 Ammonium in the cytosol. allophanate hydrolase (EC 3.5.1.54), encoded by G2583_RS04395 and G2583_RS04390.
- 4-Guanidinobutanamide + H2O → 4-Guanidinobutanoate + Ammonium in the cytosol. amidase (EC 3.5.1.4), encoded by G2583_RS01295.
- H2O + 2-Phenylacetamide → Ammonium + phenylacetate in the cytosol. amidase (EC 3.5.1.4), encoded by G2583_RS01295.
- Acetamide + H2O → Acetate + Ammonium in the cytosol. amidase (EC 3.5.1.4), encoded by G2583_RS01295.
- Acrylamide + H2O → acrylate + Ammonium in the cytosol. amidase (EC 3.5.1.4), encoded by G2583_RS01295.
- L-arginine + H+ → agmatinium(2+) + CO2 in the cytosol. arginine decarboxylase (EC 4.1.1.19), encoded by G2583_RS25445 or G2583_RS18485.
- agmatinium(2+) + H2O → Putrescine + Urea in the cytosol. agmatinase (EC 3.5.3.11), encoded by G2583_RS18475.
- 2-Oxoglutarate + Putrescine → 4-Aminobutanal + L-glutamate in the cytosol. Putrescine Transaminase (EC 2.6.1.29), encoded by G2583_RS19535.
- L-arginine + Succinyl-CoA → CoA + H+ + N2-Succinyl-L-arginine in the cytosol. Arginine succinyltransferase (EC 2.3.1.109), encoded by G2583_RS11220.
- 2 H2O + 2 H+ + N2-Succinyl-L-arginine → CO2 + 2 Ammonium + N2-Succinyl-L-ornithine in the cytosol. Succinylarginine dihydrolase (EC 2.6.1.69), encoded by G2583_RS11210.
- 2-Oxoglutarate + N2-Succinyl-L-ornithine → L-glutamate + N2-Succinyl-L-glutamate 5-semialdehyde in the cytosol. Succinylornithine transaminase (EC 2.6.1.81), encoded by G2583_RS11225.
- H2O + NAD+ + N2-Succinyl-L-glutamate 5-semialdehyde → 2 H+ + NADH + N2-Succinyl-L-glutamate in the cytosol. Succinylglutamic semialdehyde dehydrogenase (EC 1.2.1.71), encoded by G2583_RS11215.
- H2O + N2-Succinyl-L-glutamate → L-glutamate + Succinate in the cytosol. Succinylglutamate desuccinylase (EC 3.5.1.96), encoded by G2583_RS11205.
- ATP + CO2 + Ammonium → ADP + Carbamoyl phosphate + 2 H+ in the cytosol. Carbamate kinase, encoded by G2583_RS03215 or G2583_RS02150.
- 2-Oxoglutarate + erythro-4-hydroxy-L-glutamate(1-) → 4-hydroxy-2-oxoglutarate(2-) + L-glutamate in the cytosol. L-Erythro-4-Hydroxyglutamate:2-Oxoglutarate Aminotransferase (EC 2.6.1.1), encoded by G2583_RS05925.
- 4-hydroxy-2-oxoglutarate(2-) ⇌ glyoxylate + Pyruvate in the cytosol. 2-dehydro-3-deoxy-phosphogluconate aldolase (EC 4.1.2.14), encoded by G2583_RS11790 and G2583_RS11790.
- gamma-glutamyl-gamma-butyraldehyde + H2O + NADP+ ⇌ gamma-glutamyl-gamma aminobutyric acid + 2 H+ + NADPH in the cytosol. gamma-glutamyl-gamma aminobutyric acid dehydrogenase (EC 1.2.1.-), encoded by G2583_RS08390.
- gamma-glutamyl-gamma-butyraldehyde + H2O + NAD+ ⇌ gamma-glutamyl-gamma aminobutyric acid + 2 H+ + NADH in the cytosol. Gamma-glutamyl-gamma aminobutyric acid dehydrogenase, NAD (EC 1.2.1.-), encoded by G2583_RS08390.
- 5-Methylthioadenosine + H2O → 5-Methylthio-D-ribose + Adenine in the cytosol. methylthioadenosine nucleosidase (EC 3.2.2.16), encoded by G2583_RS00830 and G2583_RS00830.
- NADP+ + L-proline ⇌ 1-Pyrroline-5-carboxylate + 2 H+ + NADPH in the cytosol. L-ProlineNADP+ 5-oxidoreductase (EC 1.5.1.2), encoded by G2583_RS02485.
- NAD+ + L-proline → 1-Pyrroline-5-carboxylate + 2 H+ + NADH in the cytosol. L-ProlineNAD+ 5-Oxidoreductase (EC 1.5.1.2, 1.5.99.8), encoded by G2583_RS02485.
- FAD + L-proline → 1-Pyrroline-5-carboxylate + FADH2 + H+ in the cytosol. Proline Dehydrogenase (EC 1.5.-.-, 1.5.99.8), encoded by G2583_RS06380.
- trans-4-hydroxy-L-proline + FAD ⇌ L-1-Pyrroline-3-hydroxy-5-carboxylate + FADH2 + H+ in the cytosol. Proline dehydrogenase (trans-4-Hydroxy-L-proline) (EC 1.5.99.8), encoded by G2583_RS06380.
- Glutathionylspermidine + H2O → Reduced glutathione + Spermidine in the cytosol. Glutathionylspermidine amidase (EC 3.5.1.78), encoded by G2583_RS19110.
- ATP + Reduced glutathione + Spermidine → ADP + Glutathionylspermidine + H+ + phosphate in the cytosol. Glutathionylspermidine synthetase (EC 6.3.1.8), encoded by G2583_RS19110.
- Acetyl-CoA + Spermidine → N(1)-acetylspermidinium(2+) + CoA + H+ in the cytosol. Spermidine acetyltransferase (EC 2.3.1.57), encoded by G2583_RS10105.
- Acetyl-CoA + Spermidine → CoA + H+ + N(8)-acetylspermidinium(2+) in the cytosol. Spermidine acetyltransferase (N8) (EC 2.3.1.57, 2.6.1.29), encoded by G2583_RS10105.